One subsystem of Path2Models BMID000000142841, a genome-scale metabolic model of Mycobacterium canettii CIPT 140070010: 14 reactions and 10 genes.
The model assigns no subsystems; reactions are grouped by the KEGG pathway of their KEGG reaction, so a group may be only a fragment of its pathway. Arrows are two-way because the pipeline did not curate directions.

- H(+) + UDP-N-acetylmuramoyl-L-alanyl-D-glutamyl-6-carboxy-L-lysyl-D-alanyl-D-alanine + ADP + phosphate <=> UDP-N-acetylmuramoyl-L-alanyl-D-gamma-glutamyl-meso-2,6-diaminoheptanedioate(4-) + ATP + D-alanyl-D-alanine in the intracellular. UDP-N-acetylmuramoyl-L-alanyl-D-glutamyl-meso-2,6-diaminoheptanedioate:D-alanyl-D-alanine ligase(ADP-forming) (EC 6.3.2.10, 6.3.2.15), encoded by BN42_40072.
- H(+) + D-alanyl-D-alanine + ADP + phosphate <=> 2 D-alanine zwitterion + ATP in the intracellular. D-alanine:D-alanine ligase (ADP-forming) (EC 6.3.2.4), encoded by BN42_40985.
- H(+) + ADP + UDP-N-acetyl-alpha-D-muramoyl-L-alanyl-gamma-D-glutamyl-L-lysyl-D-alanyl-D-alanine + phosphate <=> ATP + D-alanyl-D-alanine + UDP-N-acetylmuramoyl-L-alanyl-D-gamma-glutamyl-L-lysine(3-) in the intracellular. UDP-N-acetylmuramoyl-L-alanyl-D-glutamyl-L-lysine:alanyl-D-alanine ligase (ADP-forming) (EC 6.3.2.10), encoded by BN42_40072.
- H(+) + UDP-N-acetylmuramoyl-L-alanyl-D-gamma-glutamyl-meso-2,6-diaminoheptanedioate(4-) + ADP + phosphate <=> ATP + meso-2,6-diaminopimelic acid dizwitterion + UDP-N-acetylmuramoyl-L-alanyl-D-glutamate(4-) in the intracellular. UDP-N-acetylmuramoyl-L-alanyl-D-glutamate:(L)-meso-2,6-diaminoheptanedioate gamma-ligase (ADP-forming) (EC 6.3.2.13), encoded by BN42_40073.
- H(+) + ADP + phosphate + UDP-N-acetylmuramoyl-L-alanyl-D-glutamate(4-) <=> UDP-N-acetylmuramoyl-L-alaninate(3-) + ATP + D-glutamate in the intracellular. UDP-N-acetylmuramoyl-L-alanine:D-glutamate ligase(ADP-forming) (EC 6.3.2.9), encoded by BN42_40070.
- H(+) + UDP-N-acetylmuramoyl-L-alaninate(3-) + ADP + phosphate <=> ATP + L-alanine zwitterion + UDP-N-acetyl-alpha-D-muramate in the intracellular. UDP-N-acetylmuramate:L-alanine ligase (ADP-forming) (EC 6.3.2.8), encoded by BN42_40067.
- H(+) + NADH(2-) + UDP-N-acetyl-3-O-(1-carboxylatovinyl)-alpha-D-glucosamine <=> UDP-N-acetyl-alpha-D-muramate + NAD(+) in the intracellular. UDP-N-acetylmuramate:NADP+ oxidoreductase (EC 1.1.1.158), encoded by BN42_20208.
- H(+) + UDP-N-acetyl-3-O-(1-carboxylatovinyl)-alpha-D-glucosamine + NADPH <=> NADP(+) + UDP-N-acetyl-alpha-D-muramate in the intracellular. UDP-N-acetylmuramate:NADP+ oxidoreductase (EC 1.1.1.158), encoded by BN42_20208.
- H2O + Undecaprenyl diphosphate <=> H(+) + ditrans,octacis-undecaprenyl phosphate + phosphate in the intracellular. undecaprenyl-diphosphate phosphohydrolase (EC 3.6.1.27), encoded by BN42_40049.
- undecaprenyldiphosphonato-N-acetylmuramoyl-L-alanyl-D-gamma-glutamyl-L-lysyl-D-alanyl-D-alanine + UMP(2-) <=> UDP-N-acetyl-alpha-D-muramoyl-L-alanyl-gamma-D-glutamyl-L-lysyl-D-alanyl-D-alanine + ditrans,octacis-undecaprenyl phosphate in the intracellular. UDPMurAc(oyl-L-Ala-D-gamma-Glu-L-Lys-D-Ala-D-Ala):undecaprenyl-phosphate phospho-N-acetylmuramoyl-pentapeptide-transferase (EC 2.7.8.13), encoded by BN42_40071.
- UDP-N-acetylmuramoyl-L-alanyl-D-glutamyl-6-carboxy-L-lysyl-D-alanyl-D-alanine + ditrans,octacis-undecaprenyl phosphate <=> N-acetylmuramoyl-L-alanyl-D-glutamyl-meso-2,6-diaminopimelyl-D-alanyl-D-alanine-diphosphoundecaprenol + UMP(2-) in the intracellular. UDP-N-acetylmuramoyl-L-alanyl-gamma-D-glutamyl-meso-2,6-diaminopimeloyl-D-alanyl-D-alanine:undecaprenyl-phosphate phospho-N-acetylmuramoyl-pentapeptide-transferase (EC 2.7.8.13), encoded by BN42_40071.
- H(+) + N-acetylmuramoyl-L-alanyl-D-glutamyl-meso-2,6-diaminopimelyl-D-alanyl-D-alanine-diphosphoundecaprenyl-N-acetylglucosamine + UDP <=> N-acetylmuramoyl-L-alanyl-D-glutamyl-meso-2,6-diaminopimelyl-D-alanyl-D-alanine-diphosphoundecaprenol + UDP-N-acetyl-alpha-D-glucosamine(2-) in the intracellular. UDP-N-acetyl-D-glucosamine:undecaprenyl-diphospho-N-acetylmuramoyl-L-alanyl-gamma-D-glutamyl-meso-2,6-diaminopimeloyl-D-alanyl-D-alanine 4-beta-N-acetylglucosaminlytransferase (EC 2.4.1.227), encoded by BN42_40068.
- UDP-N-acetyl-alpha-D-glucosamine(2-) + phosphoenolpyruvate <=> UDP-N-acetyl-3-O-(1-carboxylatovinyl)-alpha-D-glucosamine + phosphate in the intracellular. Phosphoenolpyruvate:UDP-N-acetyl-D-glucosamine 1-carboxyvinyl-transferase (EC 2.5.1.7), encoded by BN42_21211.
- H(+) + undecaprenyldiphosphonato-N-acetyl-(N-acetylglucosaminyl)muramoyl-L-alanyl-gamma-D-glutamyl-L-lysyl-D-alanyl-D-alanine + UDP <=> undecaprenyldiphosphonato-N-acetylmuramoyl-L-alanyl-D-gamma-glutamyl-L-lysyl-D-alanyl-D-alanine + UDP-N-acetyl-alpha-D-glucosamine(2-) in the intracellular. UDP-N-acetyl-D-glucosamine:N-acetyl-alpha-D-muramyl(oyl-L-Ala-gamma-D-Glu-L-Lys-D-Ala-D-Ala)-diphosphoundecaprenol 4-beta-N-acetylglucosaminlytransferase (EC 2.4.1.227), encoded by BN42_40068.

Subsystem: Peptidoglycan biosynthesis